One subsystem of KBase model GCF_000091305.1, a genome-scale metabolic model of Streptomyces scabiei 87.22: 39 reactions and 63 genes.
The model file names no subsystems; reactions are grouped by the subsystem or pathway that their identifiers have in BiGG, VMH, KEGG or MetaCyc, so a group may be only a fragment of its pathway.

reaction | equation | compartment | EC | gene rule | PMID
D-glucosamine transport via PEP:Pyr PTS | Phosphoenolpyruvate [cytosol] + GLUM [extracellular space] <-> Pyruvate [cytosol] + D-Glucosamine phosphate [cytosol] | several | - | SCAB_RS36485 | -
D-fructose transport via PEP:Pyr PTS | Phosphoenolpyruvate [cytosol] + D-Fructose [extracellular space] <-> Pyruvate [cytosol] + D-fructose-1-phosphate [cytosol] | several | - | SCAB_RS25260 and SCAB_RS36485 | -
mannitol transport via PEP:Pyr PTS | Phosphoenolpyruvate [cytosol] + D-Mannitol [extracellular space] <-> Pyruvate [cytosol] + D-mannitol-1-phosphate [cytosol] | several | - | SCAB_RS36485 | -
maltose transport via PEP:Pyr PTS | Phosphoenolpyruvate [cytosol] + Maltose [extracellular space] <-> Pyruvate [cytosol] + maltose-6-phosphate [cytosol] | several | - | SCAB_RS36485 | -
sucrose transport via PEP:Pyr PTS | Phosphoenolpyruvate [cytosol] + Sucrose [extracellular space] <-> Pyruvate [cytosol] + 6-Phosphosucrose [cytosol] | several | - | SCAB_RS36485 | -
Galactitol transport via PEP:Pyr PTS | Phosphoenolpyruvate [cytosol] + Dulcose [extracellular space] <-> Pyruvate [cytosol] + Galactitol 1-phosphate [cytosol] | several | - | SCAB_RS36485 | -
N-Acetyl-D-glucosamine transport via PEP:Pyr PTS | Phosphoenolpyruvate [cytosol] + N-Acetyl-D-glucosamine [extracellular space] <-> Pyruvate [cytosol] + N-Acetyl-D-glucosamine 6-phosphate [cytosol] | several | - | SCAB_RS26990 and SCAB_RS36485 | -
arbutin transport via PEP:Pyr PTS | Phosphoenolpyruvate [cytosol] + Ursin [extracellular space] <-> Pyruvate [cytosol] + Arbutin-6P [cytosol] | several | - | SCAB_RS36485 | -
D-sorbitol transport via PEP:Pyr PTS | Phosphoenolpyruvate [cytosol] + Sorbitol [extracellular space] <-> Pyruvate [cytosol] + Sorbitol 6-phosphate [cytosol] | several | - | SCAB_RS36485 | -
D-mannose transport via PEP:Pyr PTS | Phosphoenolpyruvate [cytosol] + D-Mannose [extracellular space] <-> Pyruvate [cytosol] + D-mannose-6-phosphate [cytosol] | several | - | SCAB_RS36485 | -
D-glucose transport via PEP:Pyr PTS | D-Glucose [extracellular space] + Phosphoenolpyruvate [cytosol] <-> Pyruvate [cytosol] + D-glucose-6-phosphate [cytosol] | several | - | SCAB_RS36485 | -
trehalose transport via PEP:Pyr PTS | Phosphoenolpyruvate [cytosol] + TRHL [extracellular space] <-> Pyruvate [cytosol] + Trehalose 6-phosphate [cytosol] | several | - | SCAB_RS36485 | -
ATP phosphohydrolase (glycerol-3-phosphate-importing) | H2O [cytosol] + ATP [cytosol] + Glycerol-3-phosphate [extracellular space] -> ADP [cytosol] + Phosphate [cytosol] + H+ [cytosol] + Glycerol-3-phosphate [cytosol] | several | 3.6.3.20, 7.6.2.j | SCAB_RS09060 | -
nonpolar-amino-acid-transporting ATPase | H2O [cytosol] + ATP [cytosol] + L-Leucine [extracellular space] -> ADP [cytosol] + Phosphate [cytosol] + H+ [cytosol] + L-Leucine [cytosol] | several | 3.6.3.22 | (SCAB_RS38515 and SCAB_RS34465 and SCAB_RS32925) or (SCAB_RS32945 and SCAB_RS03540) or SCAB_RS32935 or (SCAB_RS38520 and SCAB_RS32930) or SCAB_RS32940 | -
L-idonate transport via proton symport, reversible | H+ [extracellular space] + L-Idonate [extracellular space] <-> H+ [cytosol] + L-Idonate [cytosol] | several | 3.6.3.- | SCAB_RS34905 | -
D-gluconate transport via proton symport, reversible | H+ [extracellular space] + GLCN [extracellular space] <-> H+ [cytosol] + GLCN [cytosol] | several | - | SCAB_RS34905 | -
nonpolar-amino-acid-transporting ATPase | H2O [cytosol] + ATP [cytosol] + L-Methionine [extracellular space] -> ADP [cytosol] + Phosphate [cytosol] + L-Methionine [cytosol] + H+ [cytosol] | several | 3.6.3.22 | SCAB_RS35620 and SCAB_RS35625 | -
ethanesulfonate transport via ABC system | H2O [cytosol] + ATP [cytosol] + ethanesulfonate [extracellular space] -> ADP [cytosol] + Phosphate [cytosol] + H+ [cytosol] + ethanesulfonate [cytosol] | several | - | SCAB_RS28525 | -
ATP phosphohydrolase (taurine-importing) | H2O [cytosol] + ATP [cytosol] + Taurine [extracellular space] -> ADP [cytosol] + Phosphate [cytosol] + H+ [cytosol] + Taurine [cytosol] | several | 3.6.3.36, 3.A.1.17.- | SCAB_RS28525 or SCAB_RS28530 | -
spermidine transport via ABC system | H2O [cytosol] + ATP [cytosol] + Spermidine [extracellular space] -> ADP [cytosol] + Phosphate [cytosol] + H+ [cytosol] + Spermidine [cytosol] | several | 3.6.3.31 | SCAB_RS12165 and SCAB_RS38795 and SCAB_RS38805 and SCAB_RS12155 and SCAB_RS12160 | -
D-methionine transport via ABC system | H2O [cytosol] + ATP [cytosol] + D-Methionine [extracellular space] -> ADP [cytosol] + Phosphate [cytosol] + H+ [cytosol] + D-Methionine [cytosol] | several | 7.4.2.j | SCAB_RS35620 and SCAB_RS35625 | -
putrescine transport via ABC system | H2O [cytosol] + ATP [cytosol] + Putrescine [extracellular space] -> ADP [cytosol] + Phosphate [cytosol] + H+ [cytosol] + Putrescine [cytosol] | several | 3.6.3.31 | SCAB_RS12165 and SCAB_RS38805 and SCAB_RS38795 and SCAB_RS12160 and SCAB_RS12155 | -
L-arabinose transport via ABC system | H2O [cytosol] + ATP [cytosol] + L-Arabinose [extracellular space] -> ADP [cytosol] + Phosphate [cytosol] + H+ [cytosol] + L-Arabinose [cytosol] | several | - | (SCAB_RS09950 and SCAB_RS41460 and SCAB_RS09955) or (SCAB_RS20530 and SCAB_RS30490 and SCAB_RS09940) or (SCAB_RS30525 and SCAB_RS30485) or SCAB_RS30480 | -
ATP phosphohydrolase (disaccharide-importing) | H2O [cytosol] + ATP [cytosol] + Amylotriose [extracellular space] -> ADP [cytosol] + Phosphate [cytosol] + H+ [cytosol] + Amylotriose [cytosol] | several | 3.6.3.18 | SCAB_RS31795 and SCAB_RS40530 and SCAB_RS31800 and SCAB_RS38055 and SCAB_RS31790 | -
Maltose-ABC transport | H2O [cytosol] + ATP [cytosol] + Maltose [extracellular space] -> ADP [cytosol] + Phosphate [cytosol] + H+ [cytosol] + Maltose [cytosol] | several | 3.6.3.18, 3.6.3.19, 3.A.1.1.- | (SCAB_RS09950 and SCAB_RS41460 and SCAB_RS09955) or (SCAB_RS35760 and SCAB_RS09055 and SCAB_RS35755 and SCAB_RS35750 and SCAB_RS09050) or (SCAB_RS31795 and SCAB_RS40530 and SCAB_RS31800 and SCAB_RS38055 and SCAB_RS31790) | -
Isethionate transport via ABC system | H2O [cytosol] + ATP [cytosol] + Isethionate [extracellular space] -> ADP [cytosol] + Phosphate [cytosol] + H+ [cytosol] + Isethionate [cytosol] | several | - | SCAB_RS28525 | -
butanesulfonate transport via ABC system | H2O [cytosol] + ATP [cytosol] + butanesulfonate [extracellular space] -> ADP [cytosol] + Phosphate [cytosol] + H+ [cytosol] + butanesulfonate [cytosol] | several | - | SCAB_RS28525 | -
Glycine betaine transport via ABC system | H2O [cytosol] + ATP [cytosol] + BET [extracellular space] -> ADP [cytosol] + Phosphate [cytosol] + H+ [cytosol] + BET [cytosol] | several | 3.A.1.12.- | SCAB_RS03260 or SCAB_RS39115 or SCAB_RS39130 or SCAB_RS03260 or SCAB_RS39125 | -
nonpolar-amino-acid-transporting ATPase | H2O [cytosol] + ATP [cytosol] + L-Proline [extracellular space] -> ADP [cytosol] + Phosphate [cytosol] + H+ [cytosol] + L-Proline [cytosol] | several | 3.6.3.22 | SCAB_RS39115 or SCAB_RS39130 | -
monosaccharide-transporting ATPase | H2O [cytosol] + ATP [cytosol] + D-Ribose [extracellular space] -> ADP [cytosol] + Phosphate [cytosol] + H+ [cytosol] + D-Ribose [cytosol] | several | 3.6.3.17 | SCAB_RS07915 and SCAB_RS03015 and SCAB_RS35055 and SCAB_RS40300 and SCAB_RS04235 and SCAB_RS30530 and SCAB_RS35050 and SCAB_RS28010 and SCAB_RS38030 and SCAB_RS06295 and SCAB_RS38025 and SCAB_RS37870 and SCAB_RS38020 | -
Crotono-betaine ABC transport | H2O [cytosol] + ATP [cytosol] + crotonobetaine [extracellular space] -> ADP [cytosol] + Phosphate [cytosol] + H+ [cytosol] + crotonobetaine [cytosol] | several | - | SCAB_RS03260 | -
sulfoacetate transport via ABC system | H2O [cytosol] + ATP [cytosol] + Sulfoacetate [extracellular space] -> ADP [cytosol] + Phosphate [cytosol] + H+ [cytosol] + Sulfoacetate [cytosol] | several | - | SCAB_RS28525 | -
maltohexaose transport via ABC system | H2O [cytosol] + ATP [cytosol] + Maltohexaose [extracellular space] -> ADP [cytosol] + Phosphate [cytosol] + H+ [cytosol] + Maltohexaose [cytosol] | several | - | SCAB_RS31795 or SCAB_RS31800 or (SCAB_RS40530 and SCAB_RS31790 and SCAB_RS38055) | -
nonpolar-amino-acid-transporting ATPase | H2O [cytosol] + ATP [cytosol] + L-Isoleucine [extracellular space] -> ADP [cytosol] + Phosphate [cytosol] + H+ [cytosol] + L-Isoleucine [cytosol] | several | 3.6.3.22 | (SCAB_RS38515 and SCAB_RS34465 and SCAB_RS32925) or (SCAB_RS32945 and SCAB_RS03540) or SCAB_RS32935 or (SCAB_RS38520 and SCAB_RS32930) or SCAB_RS32940 | -
methanesulfonate transport via ABC system | H2O [cytosol] + ATP [cytosol] + methanesulfonate [extracellular space] -> ADP [cytosol] + Phosphate [cytosol] + H+ [cytosol] + methanesulfonate [cytosol] | several | - | SCAB_RS28525 | -
nonpolar-amino-acid-transporting ATPase | H2O [cytosol] + ATP [cytosol] + L-Valine [extracellular space] -> ADP [cytosol] + Phosphate [cytosol] + H+ [cytosol] + L-Valine [cytosol] | several | 3.6.3.22 | (SCAB_RS38515 and SCAB_RS34465 and SCAB_RS32925) or (SCAB_RS32945 and SCAB_RS03540) or SCAB_RS32935 or (SCAB_RS38520 and SCAB_RS32930) or SCAB_RS32940 | -
thiamine transport via ABC system | H2O [cytosol] + ATP [cytosol] + Thiamin [extracellular space] -> ADP [cytosol] + Phosphate [cytosol] + H+ [cytosol] + Thiamin [cytosol] | several | 7.6.2.p | SCAB_RS36150 and SCAB_RS12255 and SCAB_RS12250 and SCAB_RS12260 | -
D-Glucose-ABC transport | H2O [cytosol] + ATP [cytosol] + D-Glucose [extracellular space] -> ADP [cytosol] + Phosphate [cytosol] + D-Glucose [cytosol] + H+ [cytosol] | several | 7.5.2.- | SCAB_RS09950 and SCAB_RS41460 and SCAB_RS09955 | -
manganese transport in via proton symport | Mn2+ [extracellular space] + H+ [extracellular space] -> Mn2+ [cytosol] + H+ [cytosol] | several | 2.A.55.-.- | - | -

Subsystem: Transport, Inner Membrane